One subsystem of 160422_test (tlawrence3/Tasmanian-Devil), a genome-scale metabolic model of Saccharomyces cerevisiae S288C: 15 reactions and 12 genes.
The model file names no subsystems; reactions are grouped by the subsystem or pathway that their identifiers have in BiGG, VMH, KEGG or MetaCyc, so a group may be only a fragment of its pathway.

- Adenosine [extracellular space] + H [extracellular space] → Adenosine [cytosol] + H [cytosol]. Adenosine transport in via proton symport, encoded by FUN26.
- L_Asparagine [extracellular space] + H [extracellular space] ⇌ L_Asparagine [cytosol] + H [cytosol]. L asparagine reversible transport via proton symport, encoded by GAP1 or AGP1 or GNP1 or DIP5.
- R R 2 3 Butanediol [cytosol] ⇌ R R 2 3 Butanediol [extracellular space]. R R  butanediol transport, no gene assigned.
- Cytidine [extracellular space] + H [extracellular space] → Cytidine [cytosol] + H [cytosol]. Cytidine transport in via proton symport, encoded by FUN26.
- Fumarate [extracellular space] + H [extracellular space] ⇌ Fumarate [cytosol] + H [cytosol]. Fumarate reversible transport via symport, no gene assigned.
- H [extracellular space] + L_Histidine [extracellular space] ⇌ H [cytosol] + L_Histidine [cytosol]. L histidine reversible transport via proton symport, encoded by HIP1 or GAP1 or AGP1 or TAT1.
- Indole 3 acetaldehyde [cytosol] ⇌ Indole 3 acetaldehyde [extracellular space]. Indoleacetaldehyde transport  extracellular, no gene assigned.
- H [extracellular space] + myo_Inositol [extracellular space] → H [cytosol] + myo_Inositol [cytosol]. Inositol transport in via proton symport, encoded by ITR1 or ITR2.
- H [extracellular space] + Inosine [extracellular space] → H [cytosol] + Inosine [cytosol]. Inosine transport in via proton symport, no gene assigned.
- H [extracellular space] + L_Malate [extracellular space] ⇌ H [cytosol] + L_Malate [cytosol]. L malate reversible transport via proton symport, no gene assigned.
- H [extracellular space] + L_Phenylalanine [extracellular space] ⇌ H [cytosol] + L_Phenylalanine [cytosol]. L phenylalanine reversible transport via proton symport, encoded by GAP1 or AGP1 or TAT2 or BAP2 or BAP3.
- H [extracellular space] + Riboflavin [extracellular space] → H [cytosol] + Riboflavin [cytosol]. Riboflavin transport in via proton symport, no gene assigned.
- H [extracellular space] + Thymidine [extracellular space] → H [cytosol] + Thymidine [cytosol]. Thymidine transport in via proton symport, no gene assigned.
- H [extracellular space] + L_Threonine [extracellular space] ⇌ H [cytosol] + L_Threonine [cytosol]. L threonine reversible transport via proton symport, encoded by GAP1 or TAT1 or AGP1 or GNP1.
- H [extracellular space] + L_Tyrosine [extracellular space] ⇌ H [cytosol] + L_Tyrosine [cytosol]. L tyrosine reversible transport via proton symport, encoded by TAT1 or GAP1 or AGP1 or BAP2 or TAT2 or BAP3 or AGP1.

Genes: FUN26, GAP1, AGP1, GNP1, DIP5, HIP1, TAT1, ITR1, ITR2, TAT2, BAP2, BAP3

Subsystem: Transport